One subsystem of EMBL GEMs Prevotella oulorum JCM 14966, a genome-scale metabolic model of Prevotella oulorum JCM 14966: 11 reactions.
The model file names no subsystems; reactions are grouped by the subsystem or pathway that their identifiers have in BiGG, VMH, KEGG or MetaCyc, so a group may be only a fragment of its pathway.

1. 2 aminoadipate transaminase, EC 2.6.1.39
   L-Glutamate + 2 Oxoadipate <=> 2-Oxoglutarate + L 2 Aminoadipate  (cytosol)

2. Lysine racemase, EC 5.1.1.9
   L-Lysine <=> D-Lysine  (cytosol)

3. D Lysinepyruvate aminotransferase
   Pyruvate + D-Lysine <=> D-Alanine + 6-Amino-2-oxohexanoate  (cytosol)

4. PPD2CSPp spontaneous cyclization reaction
   6-Amino-2-oxohexanoate <=> H2O + Delta1-Piperideine-2-carboxylate  (cytosol)

5. L PipecolateNADP 2 oxidoreductase, EC 1.5.1.21
   H+ + NADPH + Delta1-Piperideine-2-carboxylate => NADP+ + L-Pipecolate  (cytosol)

6. L Pipecolateoxygen 1 6 oxidoreductase, EC 1.5.3.7
   O2 + L-Pipecolate => H+ + Hydrogen peroxide + 2,3,4,5-Tetrahydropyridine-2-carboxylate  (cytosol)

7. AAPSAS, EC 1.2.1.31, 1.4.1.18
   H+ + H2O + 2,3,4,5-Tetrahydropyridine-2-carboxylate <=> L 2 Aminoadipate 6 semialdehyde  (cytosol)

8. L-aminoadipate-semialdehyde dehydrogenase (NADH), EC 1.2.1.31
   H2O + NAD+ + L 2 Aminoadipate 6 semialdehyde => 2 H+ + NADH + L 2 Aminoadipate  (cytosol)

9. 2 Oxoadipatelipoamde 2 oxidoreductase decarboxylating and acceptor succinylating, EC 1.2.4.2
   H+ + 2 Oxoadipate + Lipoamide => CO2 + S-Glutaryldihydrolipoamide  (cytosol)

10. Glutaryl CoAdihydrolipoamide S succinyltransferase, EC 2.3.1.61
   CoA + S-Glutaryldihydrolipoamide => Dihydrolipoamide + Glutaryl-CoA  (cytosol)

11. Glutaryl-CoA dehydrogenase (citosol), EC 1.3.99.7
   FAD + H+ + Glutaryl-CoA => Crotonoyl-CoA + CO2 + FADH2  (cytosol)

Subsystem: Lysine metabolism